Path2Models BMID000000140589: Galactose metabolism
Organism: Slackia heliotrinireducens (strain ATCC 29202 / DSM 20476 / NCTC 11029 / RHS 1)
18 reactions and 12 genes.
The model assigns no subsystems; reactions are grouped by the KEGG pathway of their KEGG reaction, so a group may be only a fragment of its pathway. Arrows are two-way because the pipeline did not curate directions.

- alpha-D-glucose 6-phosphate(2-) <-> alpha-D-glucose 1-phosphate(2-) in the intracellular. alpha-D-Glucose 1-phosphate 1,6-phosphomutase (EC 5.4.2.10, 5.4.2.2, 5.4.2.5, 5.4.2.6, 5.4.2.8), encoded by Shel_23220 or MetaCyc_GH2I_2323_MONOMER.
- alpha-D-galactose 1-phosphate(2-) + UDP-D-glucose(2-) <-> alpha-D-glucose 1-phosphate(2-) + UDP-alpha-D-galactose in the intracellular. UDP-glucose:alpha-D-galactose-1-phosphate uridylyltransferase (EC 2.7.7.12), encoded by Shel_06450 or MetaCyc_GH2I_647_MONOMER.
- UDP-D-glucose(2-) <-> UDP-alpha-D-galactose in the intracellular. UDP-glucose 4-epimerase (EC 5.1.3.2), encoded by Shel_27450 or MetaCyc_GH2I_2745_MONOMER.
- H(+) + diphosphate(3-) + UDP-alpha-D-galactose <-> H(+) + UTP (3-) + alpha-D-galactose 1-phosphate(2-) in the intracellular. UTP:alpha-D-galactose-1-phosphate uridylyltransferase (EC 2.7.7.10), encoded by Shel_06450 or MetaCyc_GH2I_647_MONOMER.
- H(+) + alpha-D-galactose 1-phosphate(2-) + ADP <-> ATP + D-galactopyranose in the intracellular. ATP:D-galactose 1-phosphotransferase (EC 2.7.1.6), encoded by Shel_06460.
- raffinose + D-galactopyranose <-> stachyose + H2O in the intracellular. R03634 (EC 3.2.1.22), encoded by Shel_06470.
- melibiose + D-galactopyranose <-> manninotriose + H2O in the intracellular. R05549 (EC 3.2.1.22), encoded by Shel_06470.
- H2O + raffinose <-> sucrose + D-galactopyranose in the intracellular. Raffinose galactohydrolase (EC 3.2.1.22), encoded by Shel_06470.
- H2O + 3-beta-D-galactosyl-sn-glycerol <-> alditol + D-galactopyranose in the intracellular. Galactosylglycerol galactohydrolase (EC 3.2.1.22), encoded by Shel_06470.
- H2O + Epimelibiose <-> D-mannopyranose + D-galactopyranose in the intracellular. Epimelibiose galactohydrolase (EC 3.2.1.22), encoded by Shel_06470.
- H2O + 1-O-β-D-glucopyranosyl-D-mannitol <-> D-glucitol + D-galactopyranose in the intracellular. Melibiitol galactohydrolase (EC 3.2.1.22), encoded by Shel_06470.
- H2O + alpha-D-galactosyl-(1->3)-1D-myo-inositol <-> myo-inositol + D-galactopyranose in the intracellular. 3-O-alpha-D-Galactosyl-1D-myo-inositol galactohydrolase (EC 3.2.1.22), encoded by Shel_06470.
- melibiose + H2O <-> D-glucopyranose + D-galactopyranose in the intracellular. melibiose galactohydrolase (EC 3.2.1.20, 3.2.1.22), encoded by Shel_06470.
- UDP-alpha-D-galactose <-> UDP-alpha-D-galactofuranose in the intracellular. UDP-D-galactopyranose furanomutase (EC 5.4.99.9), encoded by MetaCyc_GH2I_1479_MONOMER.
- H(+) + alpha-D-glucose 6-phosphate(2-) + ADP <-> ATP + alpha-D-glucose in the intracellular. ATP:alpha-D-glucose 6-phosphotransferase (EC 2.7.1.1, 2.7.1.2), encoded by Shel_19960.
- H2O + alpha-D-glucose 6-phosphate(2-) <-> phosphate + alpha-D-glucose in the intracellular. alpha-D-Glucose 6-phosphate phosphohydrolase (EC 3.1.3.9), encoded by Shel_19960.
- D-tagatose 1,6-bisphosphate <-> D-glyceraldehyde 3-phosphate + glycerone phosphate in the intracellular. D-tagatose 1,6-bisphosphate D-glyceraldehyde-3-phosphate-lyase (glycerone-phosphate-forming) (EC 4.1.2.40), encoded by Shel_14550.
- H(+) + D-tagatose 1,6-bisphosphate + ADP <-> ATP + D-tagatofuranose 6-phosphate(2-) in the intracellular. ATP:D-tagatose-6-phosphate 1-phosphotransferase (EC 2.7.1.11, 2.7.1.144, 2.7.1.145, 2.7.1.56), encoded by MetaCyc_GH2I_1457_MONOMER.

Genes: Shel_23220, MetaCyc_GH2I_2323_MONOMER, Shel_19960, Shel_06470, Shel_14550, Shel_27450, MetaCyc_GH2I_2745_MONOMER, Shel_06450, MetaCyc_GH2I_647_MONOMER, Shel_06460, MetaCyc_GH2I_1479_MONOMER, MetaCyc_GH2I_1457_MONOMER